# De Novo Triacylglycerol Biosynthesis TG(18:1(9Z)/20:2(11Z,14Z)/20:4(5Z,8Z,11Z,14Z)) (SMP0066509, PW067519)

Organism: Mus musculus
Category: Metabolic

## Summary
A triglyceride (TG, triacylglycerol, TAG, or triacylglyceride) is an ester derived from glycerol and three fatty acids. Triglycerides are the main constituents of body fat in humans and other animals, as well as vegetable fat. They are also present in the blood to enable the bidirectional transference of adipose fat and blood glucose from the liver, and are a major component of human skin oils (Wikipedia). De novo biosynthesis of triglycerides is also known as the phosphatidic acid pathway, and it is mainly associated with the liver and adipose tissue. All membrane-localized enzymes are coloured dark green in the image. First, dihydroxyacetone phosphate (or glycerone phosphate) from glycolysis is used by the cytosolic enzyme glycerol-3-phosphate dehydrogenase [NAD(+)] to synthesize sn-glycerol 3-phosphate. Second, the mitochondrial outer membrane enzyme glycerol-3-phosphate acyltransferase esterifies an acyl-group to the sn-1 position of sn-glycerol 3-phosphate to form 1-acyl-sn-glycerol 3-phosphate (lysophosphatidic acid or LPA). The next three steps are localized to the endoplasmic reticulum membrane. The enzyme 1-acyl-sn-glycerol-3-phosphate acyltransferase converts LPA into phosphatidic acid (1,2-diacyl-sn-glycerol 3-phosphate) by esterifying an acyl-group to the sn-2 position of the glycerol backbone. Next, magnesium-dependent phosphatidate phosphatase catalyzes the conversion of phosphatidic acid into diacylglycerol. Last, the enzyme diacylglycerol O-acyltransferase synthesizes triacylglycerol from diacylglycerol and a fatty acyl-CoA.

## Reactions and transport
1. NADH + Dihydroxyacetone phosphate + Hydrogen Ion => NAD + Glycerol 3-phosphate; enzyme: Glycerol-3-phosphate dehydrogenase [NAD(+)], cytoplasmic (Gpd1)
2. Oleoyl-CoA + Glycerol 3-phosphate => Coenzyme A + LPA(18:1(9Z)/0:0); enzyme: Glycerol-3-phosphate acyltransferase 1, mitochondrial (Gpam)
3. Transport: LPA(18:1(9Z)/0:0) [Mitochondrial Outer Membrane] => LPA(18:1(9Z)/0:0) [Endoplasmic Reticulum Membrane]
4. LPA(18:1(9Z)/0:0) + Eicosadienoyl-CoA => Coenzyme A + PA(18:1(9Z)/20:2(11Z,14Z)); enzyme: 1-acyl-sn-glycerol-3-phosphate acyltransferase beta (Agpat2)
5. Water + PA(18:1(9Z)/20:2(11Z,14Z)) => DG(18:1(9Z)/20:2(11Z,14Z)/0:0) + Phosphate; enzyme: Phosphatidate phosphatase LPIN1 (Lpin1)
6. DG(18:1(9Z)/20:2(11Z,14Z)/0:0) + Arachidonyl-CoA => Coenzyme A + TG(18:1(9Z)/20:2(11Z,14Z)/20:4(5Z,8Z,11Z,14Z)); enzyme: Diacylglycerol O-acyltransferase 1 (Dgat1)

## Linked pathways
Glycolysis via Dihydroxyacetone phosphate

## Proteins
Diacylglycerol O-acyltransferase 1 (Dgat1, Q9Z2A7); Glycerol-3-phosphate acyltransferase 1, mitochondrial (Gpam, Q61586); Phosphatidate phosphatase LPIN1 (Lpin1, Q91ZP3); 1-acyl-sn-glycerol-3-phosphate acyltransferase beta (Agpat2, Q8K3K7); Glycerol-3-phosphate dehydrogenase [NAD(+)], cytoplasmic (Gpd1, P13707)

## Metabolites
Arachidonyl-CoA; Coenzyme A; DG(18:1(9Z)/20:2(11Z,14Z)/0:0); Dihydroxyacetone phosphate; Eicosadienoyl-CoA; Glycerol 3-phosphate; Hydrogen Ion; LPA(18:1(9Z)/0:0); NAD; NADH; Oleoyl-CoA; PA(18:1(9Z)/20:2(11Z,14Z)); Phosphate; TG(18:1(9Z)/20:2(11Z,14Z)/20:4(5Z,8Z,11Z,14Z)); Water